One subsystem of Lactobacillus crispatus strain UMNLC14 (Tjmoutinho/Lactobacillus), a genome-scale metabolic model of Lactobacillus crispatus: 6 reactions and 6 genes.
The model file names no subsystems; reactions are grouped by the subsystem or pathway that their identifiers have in BiGG, VMH, KEGG or MetaCyc, so a group may be only a fragment of its pathway.

- ATP + L-Fucose <-> ADP + H+ + L-Fucose 1-phosphate in the cytosol. ATP:6-deoxy-L-galactose 1-phosphotransferase (EC 2.7.1.52), encoded by 47770__SBML_DOTOSBML_DOT__peg_._164.
- ATP + D-Fructose <-> ADP + H+ + D-fructose-1-phosphate in the cytosol. ATP:D-fructose 1-phosphotransferase (EC 2.7.1.3), encoded by 47770__SBML_DOTOSBML_DOT__peg_._290.
- ATP + D-fructose-1-phosphate <-> ADP + H+ + D-fructose-1,6-bisphosphate in the cytosol. ATP:D-fructose-1-phosphate 6-phosphotransferase (EC 2.7.1.56), encoded by 47770__SBML_DOTOSBML_DOT__peg_._164 or 47770__SBML_DOTOSBML_DOT__peg_._904.
- D-fructose-1-phosphate <-> Glycerone-phosphate + D-Glyceraldehyde in the cytosol. D-Fructose 1-phosphate D-glyceraldehyde-3-phosphate-lyase (EC 4.1.2.13), encoded by 47770__SBML_DOTOSBML_DOT__peg_._1840.
- L-Rhamnulose 1-phosphate <-> Glycerone-phosphate + L-Lactaldehyde in the cytosol. L-Rhamnulose-1-phosphate lactaldehyde-lyase (EC 4.1.2.19), encoded by 47770__SBML_DOTOSBML_DOT__peg_._752.
- ATP + D-Glyceraldehyde <-> ADP + H+ + Glyceraldehyde3-phosphate in the cytosol. ATP:D-glyceraldehyde 3-phosphotransferase (EC 2.7.1.28), encoded by 47770__SBML_DOTOSBML_DOT__peg_._1641.

Genes: 47770__SBML_DOTOSBML_DOT__peg_._1641, 47770__SBML_DOTOSBML_DOT__peg_._164, 47770__SBML_DOTOSBML_DOT__peg_._904, 47770__SBML_DOTOSBML_DOT__peg_._290, 47770__SBML_DOTOSBML_DOT__peg_._1840, 47770__SBML_DOTOSBML_DOT__peg_._752

Subsystem: Fructose and mannose metabolism